A KEGG organism pathway
Organism: Streptomyces profundus (Prokaryotes > Bacteria > Actinomycetota > Streptomyces)
The steps and any description are KEGG's general ones. This genome's genes are matched to them by orthology.

## Reaction sequence 1
1. Pyruvate => (S)-2-Acetolactate. (S)-2-Acetolactate + CO2 <=> 2 Pyruvate (R00226, EC 2.2.1.6). Catalysed by acetolactate synthase I/II/III large subunit: K4G22_11110, K4G22_23615; acetolactate synthase I/III small subunit: ilvN (K4G22_23620).
2. (S)-2-Acetolactate <=> 3-Hydroxy-3-methyl-2-oxobutanoic acid (R05071, EC 1.1.1.86). Catalysed by ketol-acid reductoisomerase: K4G22_07315, ilvC (K4G22_23625).
3. 3-Hydroxy-3-methyl-2-oxobutanoic acid => (R)-2,3-Dihydroxy-3-methylbutanoate. (R)-2,3-Dihydroxy-3-methylbutanoate + NADP+ <=> 3-Hydroxy-3-methyl-2-oxobutanoic acid + NADPH + H+ (R04440, EC 1.1.1.86). Catalysed by ketol-acid reductoisomerase: K4G22_07315, ilvC.
Alternative to steps 2-3: (S)-2-Acetolactate => (R)-2,3-Dihydroxy-3-methylbutanoate. (R)-2,3-Dihydroxy-3-methylbutanoate + NADP+ <=> (S)-2-Acetolactate + NADPH + H+ (R04439, EC 1.1.1.86). Catalysed by ketol-acid reductoisomerase: K4G22_07315, ilvC.
4. (R)-2,3-Dihydroxy-3-methylbutanoate => 3-Methyl-2-oxobutanoic acid. (R)-2,3-Dihydroxy-3-methylbutanoate <=> 3-Methyl-2-oxobutanoic acid + H2O (R04441, EC 4.2.1.9). Catalysed by dihydroxy-acid dehydratase: ilvD (K4G22_16770).
5. 3-Methyl-2-oxobutanoic acid <=> L-Valine. L-Valine + 2-Oxoglutarate <=> 3-Methyl-2-oxobutanoic acid + L-Glutamate (R01214, EC 2.6.1.42). Catalysed by branched-chain amino acid aminotransferase: K4G22_01680, K4G22_23675.
6. New starting compound: 2-Oxobutanoate => (S)-2-Aceto-2-hydroxybutanoate. Pyruvate + 2-Oxobutanoate <=> (S)-2-Aceto-2-hydroxybutanoate + CO2 (R08648, EC 2.2.1.6). Catalysed by acetolactate synthase I/II/III large subunit: K4G22_11110, K4G22_23615; acetolactate synthase I/III small subunit: ilvN.
7. (S)-2-Aceto-2-hydroxybutanoate <=> (R)-3-Hydroxy-3-methyl-2-oxopentanoate (R05069, EC 1.1.1.86). Catalysed by ketol-acid reductoisomerase: K4G22_07315, ilvC.
8. (R)-3-Hydroxy-3-methyl-2-oxopentanoate => (R)-2,3-Dihydroxy-3-methylpentanoate. (R)-2,3-Dihydroxy-3-methylpentanoate + NADP+ <=> (R)-3-Hydroxy-3-methyl-2-oxopentanoate + NADPH + H+ (R05068, EC 1.1.1.86). Catalysed by ketol-acid reductoisomerase: K4G22_07315, ilvC.
9. (R)-2,3-Dihydroxy-3-methylpentanoate => (S)-3-Methyl-2-oxopentanoic acid. (R)-2,3-Dihydroxy-3-methylpentanoate <=> (S)-3-Methyl-2-oxopentanoic acid + H2O (R05070, EC 4.2.1.9). Catalysed by dihydroxy-acid dehydratase: ilvD.
10. (S)-3-Methyl-2-oxopentanoic acid <=> L-Isoleucine. L-Isoleucine + 2-Oxoglutarate <=> (S)-3-Methyl-2-oxopentanoic acid + L-Glutamate (R02199, EC 2.6.1.42). Catalysed by branched-chain amino acid aminotransferase: K4G22_01680, K4G22_23675.

## Reaction sequence 2
1. L-Aspartate => 4-Phospho-L-aspartate. ATP + L-Aspartate <=> ADP + 4-Phospho-L-aspartate (R00480, EC 2.7.2.4). Catalysed by aspartate kinase: K4G22_15695.
2. 4-Phospho-L-aspartate => L-Aspartate 4-semialdehyde. L-Aspartate 4-semialdehyde + Orthophosphate + NADP+ <=> 4-Phospho-L-aspartate + NADPH + H+ (R02291, EC 1.2.1.11). Catalysed by aspartate-semialdehyde dehydrogenase: K4G22_03710.
3. L-Aspartate 4-semialdehyde => (2S,4S)-4-Hydroxy-2,3,4,5-tetrahydrodipicolinate. L-Aspartate 4-semialdehyde + Pyruvate <=> (2S,4S)-4-Hydroxy-2,3,4,5-tetrahydrodipicolinate + H2O (R10147, EC 4.3.3.7). Catalysed by 4-hydroxy-tetrahydrodipicolinate synthase: K4G22_04360, dapA (K4G22_04410), K4G22_10985, dapA (K4G22_24375), K4G22_30205, K4G22_30360.
4. (2S,4S)-4-Hydroxy-2,3,4,5-tetrahydrodipicolinate => 2,3,4,5-Tetrahydrodipicolinate. 2,3,4,5-Tetrahydrodipicolinate + NAD+ + H2O <=> (2S,4S)-4-Hydroxy-2,3,4,5-tetrahydrodipicolinate + NADH + H+ (R04198, EC 1.17.1.8). Catalysed by 4-hydroxy-tetrahydrodipicolinate reductase: K4G22_02490, dapB (K4G22_24350). Alternatively: 2,3,4,5-Tetrahydrodipicolinate + NADP+ + H2O <=> (2S,4S)-4-Hydroxy-2,3,4,5-tetrahydrodipicolinate + NADPH + H+ (R04199, EC 1.17.1.8). Catalysed by 4-hydroxy-tetrahydrodipicolinate reductase: K4G22_02490, dapB.
5. 2,3,4,5-Tetrahydrodipicolinate => N-Succinyl-2-L-amino-6-oxoheptanedioate. Succinyl-CoA + 2,3,4,5-Tetrahydrodipicolinate + H2O <=> CoA + N-Succinyl-2-L-amino-6-oxoheptanedioate (R04365, EC 2.3.1.117). Catalysed by 2,3,4,5-tetrahydropyridine-2,6-dicarboxylate N-succinyltransferase: dapD (K4G22_04425).
6. N-Succinyl-2-L-amino-6-oxoheptanedioate => N-Succinyl-LL-2,6-diaminoheptanedioate. N-Succinyl-LL-2,6-diaminoheptanedioate + 2-Oxoglutarate <=> N-Succinyl-2-L-amino-6-oxoheptanedioate + L-Glutamate (R04475, EC 2.6.1.17). Catalysed by acetylornithine/N-succinyldiaminopimelate aminotransferase: K4G22_01835; N-succinyldiaminopimelate aminotransferase: K4G22_15910.
7. N-Succinyl-LL-2,6-diaminoheptanedioate => LL-2,6-Diaminoheptanedioate. N-Succinyl-LL-2,6-diaminoheptanedioate + H2O <=> Succinate + LL-2,6-Diaminoheptanedioate (R02734, EC 3.5.1.18). Catalysed by succinyl-diaminopimelate desuccinylase: dapE (K4G22_09105).
8. LL-2,6-Diaminoheptanedioate <=> meso-2,6-Diaminoheptanedioate (R02735, EC 5.1.1.7). Catalysed by diaminopimelate epimerase: dapF (K4G22_24550).
9. meso-2,6-Diaminoheptanedioate => L-Lysine. meso-2,6-Diaminoheptanedioate <=> L-Lysine + CO2 (R00451, EC 4.1.1.20). Catalysed by diaminopimelate decarboxylase: K4G22_01070, K4G22_01140, lysA (K4G22_07290), K4G22_18685.

## Reaction sequence 3
1. 5-Phospho-alpha-D-ribose 1-diphosphate => 1-(5-Phospho-D-ribosyl)-ATP. 1-(5-Phospho-D-ribosyl)-ATP + Diphosphate <=> ATP + 5-Phospho-alpha-D-ribose 1-diphosphate (R01071, EC 2.4.2.17). Catalysed by ATP phosphoribosyltransferase: hisG (K4G22_01270).
2. 1-(5-Phospho-D-ribosyl)-ATP => Phosphoribosyl-AMP. 1-(5-Phospho-D-ribosyl)-ATP + H2O <=> Phosphoribosyl-AMP + Diphosphate (R04035, EC 3.6.1.31). Catalysed by phosphoribosyl-ATP pyrophosphohydrolase: K4G22_01275.
3. Phosphoribosyl-AMP => 5-(5-Phospho-D-ribosylaminoformimino)-1-(5-phosphoribosyl)-imidazole-4-carboxamide. Phosphoribosyl-AMP + H2O <=> 5-(5-Phospho-D-ribosylaminoformimino)-1-(5-phosphoribosyl)-imidazole-4-carboxamide (R04037, EC 3.5.4.19). Catalysed by phosphoribosyl-AMP cyclohydrolase: hisI (K4G22_04925).
4. 5-(5-Phospho-D-ribosylaminoformimino)-1-(5-phosphoribosyl)-imidazole-4-carboxamide <=> N-(5'-Phospho-D-1'-ribulosylformimino)-5-amino-1-(5''-phospho-D-ribosyl)-4-imidazolecarboxamide (R04640, EC 5.3.1.16). Catalysed by phosphoribosyl isomerase A: priA (K4G22_05025).
5. N-(5'-Phospho-D-1'-ribulosylformimino)-5-amino-1-(5''-phospho-D-ribosyl)-4-imidazolecarboxamide => D-erythro-1-(Imidazol-4-yl)glycerol 3-phosphate. N-(5'-Phospho-D-1'-ribulosylformimino)-5-amino-1-(5''-phospho-D-ribosyl)-4-imidazolecarboxamide + L-Glutamine <=> D-erythro-1-(Imidazol-4-yl)glycerol 3-phosphate + 1-(5'-Phosphoribosyl)-5-amino-4-imidazolecarboxamide + L-Glutamate (R04558, EC 4.3.2.10). Catalysed by imidazole glycerol-phosphate synthase subunit HisF: hisF (K4G22_05015); imidazole glycerol-phosphate synthase subunit HisH: hisH (K4G22_05030).
6. D-erythro-1-(Imidazol-4-yl)glycerol 3-phosphate => 3-(Imidazol-4-yl)-2-oxopropyl phosphate. D-erythro-1-(Imidazol-4-yl)glycerol 3-phosphate <=> 3-(Imidazol-4-yl)-2-oxopropyl phosphate + H2O (R03457, EC 4.2.1.19). Catalysed by imidazoleglycerol-phosphate dehydratase: hisB (K4G22_05040).
7. 3-(Imidazol-4-yl)-2-oxopropyl phosphate => L-Histidinol phosphate. L-Histidinol phosphate + 2-Oxoglutarate <=> 3-(Imidazol-4-yl)-2-oxopropyl phosphate + L-Glutamate (R03243, EC 2.6.1.9). Catalysed by histidinol-phosphate aminotransferase: K4G22_05045, hisC (K4G22_14480).
8. L-Histidinol phosphate => L-Histidinol. L-Histidinol phosphate + H2O <=> L-Histidinol + Orthophosphate (R03013, EC 3.1.3.15). Catalysed by histidinol-phosphatase: hisN (K4G22_08705).
9. L-Histidinol => L-Histidinal. L-Histidinol + NAD+ <=> L-Histidinal + NADH + H+ (R03012, EC 1.1.1.23). Catalysed by histidinol dehydrogenase: hisD (K4G22_05050).
10. L-Histidinal => L-Histidine. L-Histidinal + H2O + NAD+ <=> L-Histidine + NADH + H+ (R01163, EC 1.1.1.23). Catalysed by histidinol dehydrogenase: hisD.

## Reaction sequence 4
1. L-Aspartate => 4-Phospho-L-aspartate. Reaction R00480 (K4G22_15695), as in step 1 of reaction sequence 2.
2. 4-Phospho-L-aspartate => L-Aspartate 4-semialdehyde. Reaction R02291 (K4G22_03710), as in step 2 of reaction sequence 2.
3. L-Aspartate 4-semialdehyde => L-Homoserine. L-Homoserine + NAD+ <=> L-Aspartate 4-semialdehyde + NADH + H+ (R01773, EC 1.1.1.3). Catalysed by homoserine dehydrogenase: K4G22_07285. Alternatively: L-Homoserine + NADP+ <=> L-Aspartate 4-semialdehyde + NADPH + H+ (R01775, EC 1.1.1.3). Catalysed by homoserine dehydrogenase: K4G22_07285.
4. L-Homoserine => O-Phospho-L-homoserine. ATP + L-Homoserine <=> ADP + O-Phospho-L-homoserine (R01771, EC 2.7.1.39). Catalysed by homoserine kinase: thrB (K4G22_07275).
5. O-Phospho-L-homoserine => L-Threonine. O-Phospho-L-homoserine + H2O <=> L-Threonine + Orthophosphate (R01466, EC 4.2.3.1). Catalysed by threonine synthase: thrC (K4G22_07280), thrC (K4G22_17050), K4G22_26450.

## Reaction sequence 5
1. L-Glutamate => N-Acetyl-L-glutamate. Acetyl-CoA + L-Glutamate <=> CoA + N-Acetyl-L-glutamate (R00259, EC 2.3.1.1). Catalysed by amino-acid N-acetyltransferase: K4G22_16670; glutamate N-acetyltransferase / amino-acid N-acetyltransferase: K4G22_01845, argJ (K4G22_15015); N-acetylglutamate synthase: K4G22_09130.
2. N-Acetyl-L-glutamate => N-Acetyl-L-glutamate 5-phosphate. ATP + N-Acetyl-L-glutamate <=> ADP + N-Acetyl-L-glutamate 5-phosphate (R02649, EC 2.7.2.8). Catalysed by acetylglutamate kinase: argB (K4G22_01840).
3. N-Acetyl-L-glutamate 5-phosphate => N-Acetyl-L-glutamate 5-semialdehyde. N-Acetyl-L-glutamate 5-semialdehyde + Orthophosphate + NADP+ <=> N-Acetyl-L-glutamate 5-phosphate + NADPH + H+ (R03443, EC 1.2.1.38). Catalysed by N-acetyl-gamma-glutamyl-phosphate reductase: argC (K4G22_01850).
4. N-Acetyl-L-glutamate 5-semialdehyde => N-Acetylornithine. N-Acetylornithine + 2-Oxoglutarate <=> N-Acetyl-L-glutamate 5-semialdehyde + L-Glutamate (R02283, EC 2.6.1.11). Catalysed by acetylornithine/N-succinyldiaminopimelate aminotransferase: K4G22_01835.
5. N-Acetylornithine => L-Ornithine. N-Acetylornithine + L-Glutamate <=> L-Ornithine + N-Acetyl-L-glutamate (R02282, EC 2.3.1.35). Catalysed by glutamate N-acetyltransferase / amino-acid N-acetyltransferase: K4G22_01845, argJ.

## Reaction sequence 6
1. D-Fructose 6-phosphate + D-Glyceraldehyde 3-phosphate <=> D-Erythrose 4-phosphate + D-Xylulose 5-phosphate (R01067, EC 2.2.1.1). Catalysed by transketolase: tkt (K4G22_04520), K4G22_28895, K4G22_30550.
2. D-Erythrose 4-phosphate + D-Fructose 6-phosphate <=> Sedoheptulose 7-phosphate + D-Glyceraldehyde 3-phosphate. Sedoheptulose 7-phosphate + D-Glyceraldehyde 3-phosphate <=> D-Erythrose 4-phosphate + D-Fructose 6-phosphate (R08575, EC 2.2.1.2). Catalysed by transaldolase: tal (K4G22_04525).
3. Sedoheptulose 7-phosphate + D-Glyceraldehyde 3-phosphate <=> D-Ribose 5-phosphate + D-Xylulose 5-phosphate (R01641, EC 2.2.1.1). Catalysed by transketolase: tkt, K4G22_28895, K4G22_30550.
4. D-Xylulose 5-phosphate <=> D-Ribulose 5-phosphate. D-Ribulose 5-phosphate <=> D-Xylulose 5-phosphate (R01529, EC 5.1.3.1). Catalysed by ribulose-phosphate 3-epimerase: rpe (K4G22_01335).
5. D-Ribulose 5-phosphate <=> D-Ribose 5-phosphate. D-Ribose 5-phosphate <=> D-Ribulose 5-phosphate (R01056, EC 5.3.1.6). Catalysed by ribose 5-phosphate isomerase B: K4G22_21090.

## Reaction sequence 7
1. 3-Phospho-D-glycerate <=> 3-Phosphonooxypyruvate. 3-Phospho-D-glycerate + NAD+ <=> 3-Phosphonooxypyruvate + NADH + H+ (R01513, EC 1.1.1.95). Catalysed by D-3-phosphoglycerate dehydrogenase / 2-oxoglutarate reductase: K4G22_09715, serA (K4G22_23630), K4G22_29140.
2. 3-Phosphonooxypyruvate <=> O-Phospho-L-serine. O-Phospho-L-serine + 2-Oxoglutarate <=> 3-Phosphonooxypyruvate + L-Glutamate (R04173, EC 2.6.1.52). Catalysed by phosphoserine aminotransferase: serC (K4G22_17420).
3. O-Phospho-L-serine => L-Serine. O-Phospho-L-serine + H2O <=> L-Serine + Orthophosphate (R00582, EC 3.1.3.3). Catalysed by phosphoserine phosphatase: serB (K4G22_03980).

## Reaction sequence 8
1. Oxaloacetate + Acetyl-CoA => Citrate. Citrate + CoA <=> Acetyl-CoA + H2O + Oxaloacetate (R00351, EC 2.3.3.1). Catalysed by citrate synthase: K4G22_08580, K4G22_17475.
2. Citrate => Isocitrate. Citrate <=> cis-Aconitate + H2O (R01325, EC 4.2.1.3). Catalysed by aconitate hydratase A / 2-methylisocitrate dehydratase: acnA (K4G22_24985). Then: Isocitrate <=> cis-Aconitate + H2O (R01900, EC 4.2.1.3). Catalysed by aconitate hydratase A / 2-methylisocitrate dehydratase: acnA. Alternatively: Citrate <=> Isocitrate (R01324, EC 4.2.1.3). Catalysed by aconitate hydratase A / 2-methylisocitrate dehydratase: acnA.
3. Isocitrate => 2-Oxoglutarate. Isocitrate + NADP+ <=> Oxalosuccinate + NADPH + H+ (R01899, EC 1.1.1.42). Catalysed by isocitrate dehydrogenase: K4G22_26620. Then: Oxalosuccinate <=> 2-Oxoglutarate + CO2 (R00268, EC 1.1.1.42). Catalysed by isocitrate dehydrogenase: K4G22_26620. Alternatively: Isocitrate + NADP+ <=> 2-Oxoglutarate + CO2 + NADPH + H+ (R00267, EC 1.1.1.42). Catalysed by isocitrate dehydrogenase: K4G22_26620.

## Reaction sequence 9
1. L-Glutamate => L-Glutamyl 5-phosphate. ATP + L-Glutamate <=> ADP + L-Glutamyl 5-phosphate (R00239, EC 2.7.2.11). Catalysed by glutamate 5-kinase: proB (K4G22_21700).
2. L-Glutamyl 5-phosphate => L-Glutamate 5-semialdehyde. L-Glutamate 5-semialdehyde + Orthophosphate + NADP+ <=> L-Glutamyl 5-phosphate + NADPH + H+ (R03313, EC 1.2.1.41). Catalysed by glutamate-5-semialdehyde dehydrogenase: K4G22_21710.
3. L-Glutamate 5-semialdehyde => (S)-1-Pyrroline-5-carboxylate. L-Glutamate 5-semialdehyde <=> (S)-1-Pyrroline-5-carboxylate + H2O (R03314). Non-enzymatic.
4. (S)-1-Pyrroline-5-carboxylate => L-Proline. L-Proline + NADP+ <=> (S)-1-Pyrroline-5-carboxylate + NADPH + H+ (R01251, EC 1.5.1.2). Catalysed by pyrroline-5-carboxylate reductase: proC (K4G22_16800).

## Reaction sequence 10
1. Carbamoyl phosphate + L-Ornithine => L-Citrulline. Carbamoyl phosphate + L-Ornithine <=> Orthophosphate + L-Citrulline (R01398, EC 2.1.3.3). Catalysed by ornithine carbamoyltransferase: argF (K4G22_24920).
2. L-Citrulline + L-Aspartate => N-(L-Arginino)succinate. ATP + L-Citrulline + L-Aspartate <=> AMP + Diphosphate + N-(L-Arginino)succinate (R01954, EC 6.3.4.5). Catalysed by argininosuccinate synthase: K4G22_01815.
3. N-(L-Arginino)succinate => L-Arginine + Fumarate. N-(L-Arginino)succinate <=> Fumarate + L-Arginine (R01086, EC 4.3.2.1). Catalysed by argininosuccinate lyase: argH (K4G22_01810).

## Reaction sequence 11
1. L-Serine + L-Homocysteine => L-Cystathionine. L-Serine + L-Homocysteine <=> L-Cystathionine + H2O (R01290, EC 4.2.1.22). Catalysed by cystathionine beta-synthase: K4G22_18670.
2. L-Cystathionine => L-Cysteine. L-Cystathionine + H2O <=> L-Cysteine + Ammonia + 2-Oxobutanoate (R01001, EC 4.4.1.1). Catalysed by cystathionine gamma-lyase: K4G22_15085.

## Reaction sequence 12 (genes listed for only part of it)
1. L-Aspartate => 4-Phospho-L-aspartate. Reaction R00480 (K4G22_15695), as in step 1 of reaction sequence 2.
2. 4-Phospho-L-aspartate => L-Aspartate 4-semialdehyde. Reaction R02291 (K4G22_03710), as in step 2 of reaction sequence 2.
3. L-Aspartate 4-semialdehyde => L-Homoserine. Reaction R01773 (K4G22_07285), as in step 3 of reaction sequence 4. Alternatively: Reaction R01775 (K4G22_07285), as in step 3 of reaction sequence 4.
4. L-Homoserine => O-Succinyl-L-homoserine. Reaction R01777. No gene is listed for this step.
5. O-Succinyl-L-homoserine => L-Cystathionine. O-Succinyl-L-homoserine + L-Cysteine <=> L-Cystathionine + Succinate (R03260, EC 2.5.1.48). Catalysed by cystathionine gamma-synthase: K4G22_09660.
6. From the product of step 3: L-Homoserine => O-Phospho-L-homoserine. Reaction R01771 (thrB), as in step 4 of reaction sequence 4.
7. O-Phospho-L-homoserine => L-Cystathionine. Reaction R13363. No gene is listed for this step.
8. L-Cystathionine => L-Homocysteine. Reaction R01286. No gene is listed for this step.
9. L-Homocysteine => L-Methionine. 5-Methyltetrahydrofolate + L-Homocysteine <=> Tetrahydrofolate + L-Methionine (R00946, EC 2.1.1.13). Catalysed by 5-methyltetrahydrofolate--homocysteine methyltransferase: metH (K4G22_02170). Alternatively: 5-Methyltetrahydropteroyltri-L-glutamate + L-Homocysteine <=> Tetrahydropteroyltri-L-glutamate + L-Methionine (R04405, EC 2.1.1.14). Catalysed by 5-methyltetrahydropteroyltriglutamate--homocysteine methyltransferase: metE (K4G22_19860).

## Reaction sequence 13 (genes listed for only part of it)
1. Phosphoenolpyruvate + D-Erythrose 4-phosphate => 2-Dehydro-3-deoxy-D-arabino-heptonate 7-phosphate. Phosphoenolpyruvate + D-Erythrose 4-phosphate + H2O <=> 2-Dehydro-3-deoxy-D-arabino-heptonate 7-phosphate + Orthophosphate (R01826, EC 2.5.1.54). Catalysed by 3-deoxy-7-phosphoheptulonate synthase: K4G22_02675, K4G22_05375.
2. 2-Dehydro-3-deoxy-D-arabino-heptonate 7-phosphate => 3-Dehydroquinate. 2-Dehydro-3-deoxy-D-arabino-heptonate 7-phosphate <=> 3-Dehydroquinate + Orthophosphate (R03083, EC 4.2.3.4). Catalysed by 3-dehydroquinate synthase: aroB (K4G22_01465).
3. 3-Dehydroquinate => 3-Dehydroshikimate. 3-Dehydroquinate <=> 3-Dehydroshikimate + H2O (R03084, EC 4.2.1.10). Catalysed by 3-dehydroquinate dehydratase II: aroQ (K4G22_01460).
4. 3-Dehydroshikimate => Shikimate. Reaction R02413. No gene is listed for this step.
5. Shikimate => Shikimate 3-phosphate. ATP + Shikimate <=> ADP + Shikimate 3-phosphate (R02412, EC 2.7.1.71). Catalysed by shikimate kinase: K4G22_01470.
6. Shikimate 3-phosphate => 5-O-(1-Carboxyvinyl)-3-phosphoshikimate. Phosphoenolpyruvate + Shikimate 3-phosphate <=> Orthophosphate + 5-O-(1-Carboxyvinyl)-3-phosphoshikimate (R03460, EC 2.5.1.19). Catalysed by 3-phosphoshikimate 1-carboxyvinyltransferase: aroA (K4G22_08720), aroA (K4G22_27895).
7. 5-O-(1-Carboxyvinyl)-3-phosphoshikimate => Chorismate. 5-O-(1-Carboxyvinyl)-3-phosphoshikimate <=> Chorismate + Orthophosphate (R01714, EC 4.2.3.5). Catalysed by chorismate synthase: aroC (K4G22_01475).

## Reaction sequence 14
1. Chorismate => Anthranilate. Chorismate + Ammonia <=> Anthranilate + Pyruvate + H2O (R00985, EC 4.1.3.27). Catalysed by anthranilate synthase component I: K4G22_04920. Alternatively: Chorismate + L-Glutamine <=> Anthranilate + Pyruvate + L-Glutamate (R00986, EC 4.1.3.27). Catalysed by anthranilate synthase component I: K4G22_04920.
2. Anthranilate => N-(5-Phospho-D-ribosyl)anthranilate. N-(5-Phospho-D-ribosyl)anthranilate + Diphosphate <=> Anthranilate + 5-Phospho-alpha-D-ribose 1-diphosphate (R01073, EC 2.4.2.18). Catalysed by anthranilate phosphoribosyltransferase: trpD (K4G22_05455).
3. N-(5-Phospho-D-ribosyl)anthranilate <=> 1-(2-Carboxyphenylamino)-1-deoxy-D-ribulose 5-phosphate (R03509, EC 5.3.1.24). Catalysed by phosphoribosyl isomerase A: priA.
4. 1-(2-Carboxyphenylamino)-1-deoxy-D-ribulose 5-phosphate => Indoleglycerol phosphate. 1-(2-Carboxyphenylamino)-1-deoxy-D-ribulose 5-phosphate <=> Indoleglycerol phosphate + CO2 + H2O (R03508, EC 4.1.1.48). Catalysed by indole-3-glycerol phosphate synthase: trpC (K4G22_04905).
5. Indoleglycerol phosphate => L-Tryptophan. L-Serine + Indoleglycerol phosphate <=> L-Tryptophan + D-Glyceraldehyde 3-phosphate + H2O (R02722, EC 4.2.1.20). Catalysed by tryptophan synthase alpha chain: trpA (K4G22_04895); tryptophan synthase beta chain: trpB (K4G22_04900).

## Reaction sequence 15 (genes listed for only part of it)
1. Glycerone phosphate <=> D-Glyceraldehyde 3-phosphate. Reaction R01015. No gene is listed for this step.
2. D-Glyceraldehyde 3-phosphate <=> 3-Phospho-D-glyceroyl phosphate. D-Glyceraldehyde 3-phosphate + Orthophosphate + NAD+ <=> 3-Phospho-D-glyceroyl phosphate + NADH + H+ (R01061, EC 1.2.1.12). Catalysed by glyceraldehyde 3-phosphate dehydrogenase (phosphorylating): gap (K4G22_04565), gap (K4G22_27820).
3. 3-Phospho-D-glyceroyl phosphate <=> 3-Phospho-D-glycerate. Reaction R01512. No gene is listed for this step.
4. 3-Phospho-D-glycerate <=> 2-Phospho-D-glycerate. 2-Phospho-D-glycerate <=> 3-Phospho-D-glycerate (R01518, EC 5.4.2.11, 5.4.2.12). Catalysed by 2,3-bisphosphoglycerate-dependent phosphoglycerate mutase: K4G22_11810; 2,3-bisphosphoglycerate-independent phosphoglycerate mutase: gpmI (K4G22_27890).
5. 2-Phospho-D-glycerate <=> Phosphoenolpyruvate. 2-Phospho-D-glycerate <=> Phosphoenolpyruvate + H2O (R00658, EC 4.2.1.11). Catalysed by enolase 1/2/3: eno (K4G22_18580), eno (K4G22_27125).
6. Phosphoenolpyruvate => Pyruvate. ATP + Pyruvate <=> ADP + Phosphoenolpyruvate (R00200, EC 2.7.1.40). Catalysed by pyruvate kinase: pyk (K4G22_04755), pyk (K4G22_06975).

## Reaction sequence 16
1. Chorismate <=> Prephenate (R01715, EC 5.4.99.5). Catalysed by chorismate mutase: K4G22_04790; chorismate mutase: K4G22_10465, aroQ (K4G22_16255).
2. Prephenate => Phenylpyruvate. Prephenate <=> Phenylpyruvate + H2O + CO2 (R01373, EC 4.2.1.51). Catalysed by prephenate dehydratase: pheA (K4G22_14415).
3. Phenylpyruvate => L-Phenylalanine. L-Phenylalanine + 2-Oxoglutarate <=> Phenylpyruvate + L-Glutamate (R00694, EC 2.6.1.1, 2.6.1.9). Catalysed by aspartate aminotransferase: K4G22_10915, K4G22_29260, K4G22_30560; histidinol-phosphate aminotransferase: K4G22_05045, hisC.

## Reaction sequence 17
1. Chorismate => Prephenate. Reaction R01715 (K4G22_04790, K4G22_10465, aroQ), as in step 1 of reaction sequence 16.
2. Prephenate => 3-(4-Hydroxyphenyl)pyruvate. Prephenate + NAD+ <=> 3-(4-Hydroxyphenyl)pyruvate + CO2 + NADH + H+ (R01728, EC 1.3.1.12). Catalysed by prephenate dehydrogenase: K4G22_03785.
3. 3-(4-Hydroxyphenyl)pyruvate => L-Tyrosine. L-Tyrosine + 2-Oxoglutarate <=> 3-(4-Hydroxyphenyl)pyruvate + L-Glutamate (R00734, EC 2.6.1.1, 2.6.1.9). Catalysed by aspartate aminotransferase: K4G22_10915, K4G22_29260, K4G22_30560; histidinol-phosphate aminotransferase: K4G22_05045, hisC.

## Reaction sequence 18 (genes listed for only part of it)
1. Pyruvate => (R)-2-Methylmalate. Reaction R07399. No gene is listed for this step.
2. (R)-2-Methylmalate => 2-Methylmaleate. (R)-2-Methylmalate <=> 2-Methylmaleate + H2O (R03896, EC 4.2.1.35). Catalysed by 3-isopropylmalate/(R)-2-methylmalate dehydratase large subunit: leuC (K4G22_23780); 3-isopropylmalate/(R)-2-methylmalate dehydratase small subunit: leuD (K4G22_23785).
3. 2-Methylmaleate => D-erythro-3-Methylmalate. 2-Methylmaleate + H2O <=> D-erythro-3-Methylmalate (R03898, EC 4.2.1.35). Catalysed by 3-isopropylmalate/(R)-2-methylmalate dehydratase large subunit: leuC; 3-isopropylmalate/(R)-2-methylmalate dehydratase small subunit: leuD.
4. D-erythro-3-Methylmalate => 2-Oxobutanoate. 2-Oxobutanoate + CO2 + NADH + H+ <=> D-erythro-3-Methylmalate + NAD+ (R00994, EC 1.1.1.85). Catalysed by 3-isopropylmalate dehydrogenase: K4G22_23670.

## Reaction sequence 19 (genes listed for only part of it)
1. D-Ribulose 5-phosphate + Formaldehyde <=> D-arabino-Hex-3-ulose 6-phosphate. Reaction R05338. No gene is listed for this step.
2. D-arabino-Hex-3-ulose 6-phosphate <=> D-Fructose 6-phosphate. Reaction R05339. No gene is listed for this step.
3. D-Fructose 6-phosphate <=> D-Fructose 1,6-bisphosphate. ATP + D-Fructose 6-phosphate <=> ADP + D-Fructose 1,6-bisphosphate (R00756, EC 2.7.1.11). Catalysed by ATP-dependent phosphofructokinase / diphosphate-dependent phosphofructokinase: K4G22_06960.
4. D-Fructose 1,6-bisphosphate <=> D-Glyceraldehyde 3-phosphate. D-Fructose 1,6-bisphosphate <=> Glycerone phosphate + D-Glyceraldehyde 3-phosphate (R01068, EC 4.1.2.13). Catalysed by fructose-bisphosphate aldolase, class II: fbaA (K4G22_12990), K4G22_17010.

## Further reactions
L-Threonine => 2-Oxobutanoate. L-Threonine <=> 2-Oxobutanoate + Ammonia (R00996, EC 4.3.1.19). Catalysed by threonine dehydratase: K4G22_06000, K4G22_06945, ilvA (K4G22_09650).
L-Methionine => S-Adenosyl-L-methionine. Orthophosphate + Diphosphate + S-Adenosyl-L-methionine <=> ATP + L-Methionine + H2O (R00177, EC 2.5.1.6). Catalysed by S-adenosylmethionine synthetase: metK (K4G22_01370).
S-Adenosyl-L-homocysteine => S-Ribosyl-L-homocysteine. S-Adenosyl-L-homocysteine + H2O <=> S-Ribosyl-L-homocysteine + Adenine (R00194, EC 3.2.2.9). Catalysed by adenosylhomocysteine nucleosidase: K4G22_18025.
L-Arginine => L-Ornithine + Urea. L-Arginine + H2O <=> L-Ornithine + Urea (R00551, EC 3.5.3.1). Catalysed by arginase: K4G22_12335.
L-Arogenate => L-Phenylalanine. L-Arogenate <=> L-Phenylalanine + H2O + CO2 (R00691, EC 4.2.1.51). Catalysed by prephenate dehydratase: pheA.
D-Ribose 5-phosphate => 5-Phospho-alpha-D-ribose 1-diphosphate. ATP + D-Ribose 5-phosphate <=> AMP + 5-Phospho-alpha-D-ribose 1-diphosphate (R01049, EC 2.7.6.1). Catalysed by ribose-phosphate pyrophosphokinase: K4G22_18305, K4G22_18425.
N6-(L-1,3-Dicarboxypropyl)-L-lysine => L-Lysine. N6-(L-1,3-Dicarboxypropyl)-L-lysine + NAD+ + H2O <=> L-Lysine + 2-Oxoglutarate + NADH + H+ (R00715, EC 1.5.1.7). Catalysed by saccharopine dehydrogenase (NAD+, L-lysine forming): K4G22_20345.
L-Aspartate 4-semialdehyde => L-2,4-Diaminobutanoate. L-Glutamate + L-Aspartate 4-semialdehyde <=> 2-Oxoglutarate + L-2,4-Diaminobutanoate (R06977, EC 2.6.1.76). Catalysed by diaminobutyrate-2-oxoglutarate transaminase: ectB (K4G22_04150).
3-Methyl-2-oxobutanoic acid => alpha-Isopropylmalate. alpha-Isopropylmalate + CoA <=> Acetyl-CoA + 3-Methyl-2-oxobutanoic acid + H2O (R01213, EC 2.3.3.13). Catalysed by 2-isopropylmalate synthase: leuA (K4G22_22005), cimA (K4G22_23680), cimA (K4G22_29265).
alpha-Isopropylmalate => (2R,3S)-3-Isopropylmalate. (2R,3S)-3-Isopropylmalate <=> alpha-Isopropylmalate (R10170, EC 4.2.1.33). Catalysed by 3-isopropylmalate/(R)-2-methylmalate dehydratase large subunit: leuC; 3-isopropylmalate/(R)-2-methylmalate dehydratase small subunit: leuD.
(2R,3S)-3-Isopropylmalate => 4-Methyl-2-oxopentanoate. (2R,3S)-3-Isopropylmalate + NAD+ <=> 4-Methyl-2-oxopentanoate + CO2 + NADH + H+ (R10052, EC 1.1.1.85). Catalysed by 3-isopropylmalate dehydrogenase: K4G22_23670.
L-Aspartate <=> Oxaloacetate. L-Aspartate + 2-Oxoglutarate <=> Oxaloacetate + L-Glutamate (R00355, EC 2.6.1.1). Catalysed by aspartate aminotransferase: K4G22_10915, K4G22_29260, K4G22_30560.
L-Aspartate => L-Asparagine. ATP + L-Aspartate + L-Glutamine + H2O <=> AMP + Diphosphate + L-Asparagine + L-Glutamate (R00578, EC 6.3.5.4). Catalysed by asparagine synthase (glutamine-hydrolysing): K4G22_15340, asnB (K4G22_30570).
L-Glutamate => L-Glutamine. ATP + L-Glutamate + Ammonia <=> ADP + Orthophosphate + L-Glutamine (R00253, EC 6.3.1.2). Catalysed by glutamine synthetase: glnA (K4G22_05665), K4G22_05710, glnA (K4G22_05835), K4G22_12025.
L-Glutamine => L-Glutamate. 2 L-Glutamate + NADP+ <=> L-Glutamine + 2-Oxoglutarate + NADPH + H+ (R00114, EC 1.4.1.13). Catalysed by glutamate synthase (NADPH) large chain: gltB (K4G22_04835); glutamate synthase (NADPH) small chain: K4G22_04830.
L-Threonine <=> Glycine. L-Threonine <=> Glycine + Acetaldehyde (R00751, EC 4.1.2.48). Catalysed by threonine aldolase: K4G22_00215.
Glycine <=> L-Serine. 5,10-Methylenetetrahydrofolate + Glycine + H2O <=> Tetrahydrofolate + L-Serine (R00945, EC 2.1.2.1). Catalysed by glycine hydroxymethyltransferase: K4G22_28405.
L-Serine => Pyruvate. L-Serine <=> Pyruvate + Ammonia (R00220, EC 4.3.1.17, 4.3.1.19). Catalysed by L-serine dehydratase: K4G22_23475; threonine dehydratase: K4G22_06000, K4G22_06945, ilvA.
2-Oxoglutarate <=> L-Glutamate. L-Alanine + 2-Oxoglutarate <=> Pyruvate + L-Glutamate (R00258, EC 2.6.1.2). Catalysed by alanine-synthesizing transaminase: K4G22_09555.
(S)-1-Pyrroline-5-carboxylate => L-Proline. L-Proline + NAD+ <=> (S)-1-Pyrroline-5-carboxylate + NADH + H+ (R01248, EC 1.5.1.2). Catalysed by pyrroline-5-carboxylate reductase: proC.
L-Histidinol => L-Histidine. L-Histidinol + 2 NAD+ + H2O <=> L-Histidine + 2 NADH + 2 H+ (R01158, EC 1.1.1.23). Catalysed by histidinol dehydrogenase: hisD.
L-Leucine <=> 4-Methyl-2-oxopentanoate. L-Leucine + 2-Oxoglutarate <=> 4-Methyl-2-oxopentanoate + L-Glutamate (R01090, EC 2.6.1.42). Catalysed by branched-chain amino acid aminotransferase: K4G22_01680, K4G22_23675.

This pathway is Biosynthesis of amino acids - Streptomyces profundus.
KEGG pathway sprf01230
Class: Pathway map

This map presents a modular architecture of the biosynthesis pathways of twenty amino acids, which may be viewed as consisting of the core part and its extensions. The core part is the KEGG module for conversion of three-carbon compounds from glyceraldehyde-3P to pyruvate, together with the pathways around serine and glycine. This KEGG module is the most conserved one in the KEGG MODULE database and is found in almost all the completely sequenced genomes. The extensions are the pathways containing the reaction modules RM001, RM033, RM032, and RM002 for biosynthesis of branched-chain amino acids (left) and basic amino acids (bottom), and the pathways for biosynthesis of histidine and aromatic amino acids (top right). It is interesting to note that the so-called essential amino acids that cannot be synthesized in human and other organisms generally appear in these extensions. Furthermore, the bottom extension of basic amino acids appears to be most divergent containing multiple pathways for lysine biosynthesis and multiple gene sets for arginine biosynthesis.

## Modules complete in this genome
Valine/isoleucine biosynthesis, pyruvate => valine / 2-oxobutanoate => isoleucine (M00019)
Serine biosynthesis, glycerate-3P => serine (M00020)
Histidine biosynthesis, PRPP => histidine (M00026)
Ornithine biosynthesis, glutamate => ornithine (M00028)
Ectoine biosynthesis, aspartate => ectoine (M00033)
Cysteine biosynthesis, homocysteine + serine => cysteine (M00338)
Citrate cycle, first carbon oxidation, oxaloacetate => 2-oxoglutarate (M00010)
PRPP biosynthesis, ribose-5P => PRPP (M00005)
Pentose phosphate pathway, non-oxidative phase, fructose-6P => ribose-5P (M00007)
Proline biosynthesis, glutamate => proline (M00015)
Lysine biosynthesis, succinyl-DAP pathway, aspartate => lysine (M00016)
Threonine biosynthesis, aspartate => homoserine => threonine (M00018)
Isoleucine biosynthesis, threonine => 2-oxobutanoate => isoleucine (M00570)
Leucine biosynthesis, 2-oxoisovalerate => 2-oxoisocaproate (M00432)
Arginine biosynthesis, ornithine => arginine (M00844)
